One subsystem of m9-EX_fer_e:2.91Context_Model (extrevaro/e-merlin), a genome-scale metabolic model of Pseudomonas putida KT2440: 5 reactions and 5 genes.
The model file names no subsystems; reactions are grouped by the subsystem or pathway that their identifiers have in BiGG, VMH, KEGG or MetaCyc, so a group may be only a fragment of its pathway.

1. 4 Hydroxyphenylpyruvateoxygen oxidoreductase, EC 1.13.11.27
   3-(4-Hydroxyphenyl)pyruvate + O2 -> CO2 + Homogentisate C8H7O4  (cytosol)
   Genes: PP_3433

2. Homogentisateoxygen 1 2 oxidoreductase  decyclizing, EC 1.13.11.5
   Homogentisate C8H7O4 + O2 -> 4 Maleylacetoacetate C8H6O6 + H+  (cytosol)
   Genes: PP_4621

3. Maleylacetoacetate isomerase, EC 5.2.1.2
   4 Maleylacetoacetate C8H6O6 -> 4 Fumarylacetoacetate C8H6O6  (cytosol)
   Genes: PP_4619

4. Fumarylacetoacetase, EC 3.7.1.2
   4 Fumarylacetoacetate C8H6O6 + H2O -> Acetoacetate + Fumarate + H+  (cytosol)
   Genes: PP_4620

5. 3-Hydroxy-L-tyrosine carboxy-lyase, EC 4.1.1.28
   3,4-Dihydroxy-L-phenylalanine + H+ -> CO2 + Dopamine  (cytosol)
   Genes: PP_2552

Genes: PP_3433, PP_4620, PP_4621, PP_4619, PP_2552

Subsystem: Tyrosine metabolism